Valine, leucine and isoleucine biosynthesis in an organism or community that the file does not name
Subsystem of PST_model (zhaoxin1010/zhaoxin), a genome-scale metabolic model of an organism or community that the file does not name. It holds 11 reactions.
The model file names no subsystems; reactions are grouped by the subsystem or pathway that their identifiers have in BiGG, VMH, KEGG or MetaCyc, so a group may be only a fragment of its pathway.

1. L-Isoleucine:NAD+ oxidoreductase(deaminating), EC 1.4.1.9
   H2O + L_Isoleucine + NAD ⇌ 3MOP + H + NADH + NH3  (cytosol)

2. (R)-2,3-Dihydroxy-3-methylpentanoate hydro-lyase, EC 4.2.1.9
   2_3_Dihydroxy_3_methylvalerate → 3MOP + H2O  (cytosol)

3. 3-Isopropylmalate:NAD+ oxidoreductase, EC 1.1.1.85
   3_Isopropylmalate + NAD ⇌ 2_isopropyl_3_oxosuccinate + H + NADH  (cytosol)

4. 2-Oxo-4-methyl-3-carboxypentanoate decarboxylation
   2_isopropyl_3_oxosuccinate + H → 4MOP + CO2  (cytosol)

5. (R)-2,3-Dihydroxy-3-methylpentanoate:NADP+ oxidoreductase, EC 1.1.1.86
   2_3_Dihydroxy_3_methylvalerate + NADP ⇌ H + NADPH + R_3_Hydroxy_3_methyl_2_oxopentanoate  (cytosol)

6. (S)-2-Aceto-2-hydroxybutanoate:NADP+ oxidoreductase (isomerizing), EC 1.1.1.86, 5.4.99.3
   2_Aceto_2_hydroxybutanoate ⇌ R_3_Hydroxy_3_methyl_2_oxopentanoate  (cytosol)

7. L-Valine:pyruvate aminotransferase, EC 2.6.1.66
   L_Valine + Pyruvate ⇌ 3_Methyl_2_oxobutanoate + L_Alanine  (cytosol)

8. 3-Carboxy-3-hydroxy-4-methylpentanoate 3-methyl-2-oxobutanoate-lyase, EC 2.3.3.13, 4.1.3.12
   3_Methyl_2_oxobutanoate + Acetyl_CoA + H2O → 2_Isopropylmalate + CoA + H  (cytosol)

9. 2-Isopropylmalate hydro-lyase, EC 4.2.1.33
   2_Isopropylmalate ⇌ 2_Isopropylmaleate + H2O  (cytosol)

10. 3-Isopropylmalate hydro-lyase, EC 4.2.1.33
   3_Isopropylmalate ⇌ 2_Isopropylmaleate + H2O  (cytosol)

11. (R)-2,3-Dihydroxy-3-methylbutanoate:NADP+ oxidoreductase, EC 1.1.1.86
   2_3_Dihydroxy_isovalerate + NADP ⇌ 2_Oxo_3_hydroxyisovalerate + H + NADPH  (cytosol)